Glycerophospholipid metabolism in an organism or community that the file does not name
Subsystem of modelseedpy_model (C-CoMP-STC/GEM-mit1002), a genome-scale metabolic model of an organism or community that the file does not name. It holds 5 reactions and 3 genes.
The model file names no subsystems; reactions are grouped by the subsystem or pathway that their identifiers have in BiGG, VMH, KEGG or MetaCyc, so a group may be only a fragment of its pathway.

reaction | equation | compartment | EC | gene rule | PMID
rxn00758_c0: sn-Glycero-3-phosphocholine glycerophosphohydrolase | Glycerophosphocholine + H2O → Choline + H+ + Glycerol-3-phosphate | cytosol | 3.1.4.2, 3.1.4.46 | 478 | -
rxn00612_c0: sn-Glycerol-3-phosphate:NADP+ 2-oxidoreductase | NADP + Glycerol-3-phosphate ⇌ NADPH + H+ + Glycerone-phosphate | cytosol | 1.1.1.94 | 471 | -
rxn00611_c0: sn-Glycerol-3-phosphate:NAD+ 2-oxidoreductase | NAD + Glycerol-3-phosphate ⇌ NADH + H+ + Glycerone-phosphate | cytosol | 1.1.1.8, 1.1.1.94 | 471 | -
rxn00616_c0: sn-Glycerol-3-phosphate:(acceptor) 2-oxidoreductase | FAD + H+ + Glycerol-3-phosphate ⇌ Glycerone-phosphate + FADH2 | cytosol | 1.1.5.3, 1.1.99.5 | 193 | -
rxn01073_c0: sn-Glycero-3-phosphoethanolamine glycerophosphohydrolase | H2O + Glycerophosphoethanolamine → Aminoethanol + H+ + Glycerol-3-phosphate | cytosol | 3.1.4.2, 3.1.4.46 | 478 | -

Genes: 471, 478, 193